Reactions with no subsystem in Staphylococcus haemolyticus JCSC1435 (part 2 of 2)
Subsystem of KBase model GCF_000009865.1, a genome-scale metabolic model of Staphylococcus haemolyticus JCSC1435. It holds 255 reactions and 185 genes.

126. 10-Formyltetrahydrofolate:L-glutamate ligase (ADP-forming) (rxn01210_c0), EC 6.3.2.12, 6.3.2.17
   ATP + L-Glutamate + 10-Formyltetrahydrofolate => ADP + Phosphate + H+ + 10-Formyl-THF-L-glutamate  (cytosol)
   Genes: SH_RS06180

127. methionyl aminopeptidase (rxn12640_c0)
   H2O + ala-L-glu-L <=> L-Glutamate + L-Alanine  (cytosol)
   Genes: SH_RS05040 or SH_RS09765 or SH_RS06770

128. 4-Hydroxy-L-glutamate:2-oxoglutarate aminotransferase (rxn02339_c0), EC 2.6.1.23
   2-Oxoglutarate + 4-Hydroxy-L-glutamate <=> L-Glutamate + 4-Hydroxy-2-oxoglutarate  (cytosol)
   Genes: SH_RS01005 and SH_RS04830

129. methionyl aminopeptidase (rxn12644_c0)
   H2O + ala-L-Thr-L <=> L-Alanine + L-Threonine  (cytosol)
   Genes: SH_RS05040 or SH_RS09765 or SH_RS06770

130. aminopeptidase (rxn12639_c0), EC 3.4.13.18
   H2O + Ala-Gln <=> L-Alanine + L-Glutamine  (cytosol)
   Genes: SH_RS05040 or SH_RS09765 or SH_RS06770

131. aminopeptidase (rxn12633_c0), EC 3.4.13.18
   H2O + ala-L-asp-L <=> L-Alanine + L-Aspartate  (cytosol)
   Genes: SH_RS05040 or SH_RS09765 or SH_RS06770

132. aminopeptidase (rxn12642_c0), EC 3.4.13.18
   H2O + Ala-His <=> L-Alanine + L-Histidine  (cytosol)
   Genes: SH_RS05040 or SH_RS09765 or SH_RS06770

133. methionyl aminopeptidase (rxn12636_c0)
   H2O + H+ + met-L-ala-L <=> L-Alanine + L-Methionine  (cytosol)
   Genes: SH_RS05040 or SH_RS09765 or SH_RS06770

134. aminopeptidase (rxn12635_c0), EC 3.4.13.18
   H2O + Gly-Met <=> Glycine + L-Methionine  (cytosol)
   Genes: SH_RS05040 or SH_RS09765 or SH_RS06770

135. Gly-Leu aminopeptidase (rxn12845_c0), EC 3.4.11.2
   H2O + Gly-Leu <=> Glycine + L-Leucine  (cytosol)
   Genes: SH_RS05040 or SH_RS09765 or SH_RS06770

136. methionyl aminopeptidase (rxn12645_c0)
   H2O + gly-asn-L <=> Glycine + L-Asparagine  (cytosol)
   Genes: SH_RS05040 or SH_RS09765 or SH_RS06770

137. anteisopentadecanoyl-UDP-glucosyltransferase (monoglucosyl) (rxn10287_c0)
   UDP-glucose + 1,2-Dianteisopentadecanoyl-sn-glycerol <=> UDP + Monoglucosyl-1,2 dianteisopentadecanoylglycerol  (cytosol)
   Genes: SH_RS09445

138. anteisopentadecanoyl-UDP-glucosyltransferase (diglucosyl) (rxn10278_c0)
   UDP-glucose + Monoglucosyl-1,2 dianteisopentadecanoylglycerol <=> UDP + Diglucosyl-1,2 dianteisopentadecanoylglycerol  (cytosol)
   Genes: SH_RS09445

139. anteisopentadecanoyl-lipoteichoic acid synthesis (n=24), linked, unsubstituted (rxn10296_c0), EC 2.7.8.12
   24 CDPglycerol + Diglucosyl-1,2 dianteisopentadecanoylglycerol <=> 24 CMP + 24 H+ + Anteisopentadecanoyllipoteichoic acid (n=24), linked, unsubstituted  (cytosol)
   Genes: SH_RS01095

140. anteisopentadecanoyl-lipoteichoic acid synthesis (n=24), linked, N-acetylglucosamine substituted (rxn10314_c0), EC 2.7.8.-
   24 UDP-N-acetylglucosamine + Anteisopentadecanoyllipoteichoic acid (n=24), linked, unsubstituted <=> 24 UDP + Anteisopentadecanoyllipoteichoic acid (n=24), linked, N-acetyl-D-glucosamine  (cytosol)
   Genes: SH_RS10385

141. anteisopentadecanoyl-lipoteichoic acid synthesis (n=24), linked, glucose substituted (rxn10305_c0), EC 2.4.1.52
   24 UDP-glucose + Anteisopentadecanoyllipoteichoic acid (n=24), linked, unsubstituted <=> 24 UDP + Anteisopentadecanoyllipoteichoic acid (n=24), linked, glucose substituted  (cytosol)
   Genes: SH_RS11705

142. anteisopentadecanoyl-lipoteichoic acid synthesis (n=24), unlinked, D-alanine substituted (rxn10323_c0)
   24 ATP + 24 D-Alanine + Anteisopentadecanoyllipoteichoic acid (n=24), linked, unsubstituted => 24 PPi + 24 AMP + 47 H+ + Anteisopentadecanoyllipoteichoic acid (n=24), linked, D-alanine substituted  (cytosol)
   Genes: SH_RS09805

143. Methyltransferase (rxn11944_c0), EC 2.1.1.-
   S-Adenosyl-homocysteine + H+ + 5-Methyltetrahydropteroyltri-L-glutamate <=> S-Adenosyl-L-methionine + Tetrahydropteroyltri-L-glutamate  (cytosol)
   Genes: SH_RS12765

144. anteisoheptadecanoyl-UDP-glucosyltransferase (monoglucosyl) (rxn10284_c0)
   UDP-glucose + 1,2-Dianteisoheptadecanoyl-sn-glycerol <=> UDP + Monoglucosyl-1,2 dianteisoheptadecanoylglycerol  (cytosol)
   Genes: SH_RS09445

145. anteisoheptadecanoyl-UDP-glucosyltransferase (diglucosyl) (rxn10275_c0)
   UDP-glucose + Monoglucosyl-1,2 dianteisoheptadecanoylglycerol <=> UDP + Diglucosyl-1,2 dianteisoheptadecanoylglycerol  (cytosol)
   Genes: SH_RS09445

146. anteisoheptadecanoyl-lipoteichoic acid synthesis (n=24), linked, unsubstituted (rxn10293_c0), EC 2.7.8.12
   24 CDPglycerol + Diglucosyl-1,2 dianteisoheptadecanoylglycerol <=> 24 CMP + 24 H+ + Anteisoheptadecanoyllipoteichoic acid (n=24), linked, unsubstituted  (cytosol)
   Genes: SH_RS01095

147. anteisoheptadecanoyl-lipoteichoic acid synthesis (n=24), linked, N-acetylglucosamine substituted (rxn10311_c0), EC 2.7.8.-
   24 UDP-N-acetylglucosamine + Anteisoheptadecanoyllipoteichoic acid (n=24), linked, unsubstituted <=> 24 UDP + Anteisoheptadecanoyllipoteichoic acid (n=24), linked, N-acetyl-D-glucosamine  (cytosol)
   Genes: SH_RS10385

148. anteisoheptadecanoyl-lipoteichoic acid synthesis (n=24), linked, glucose substituted (rxn10302_c0), EC 2.4.1.52
   24 UDP-glucose + Anteisoheptadecanoyllipoteichoic acid (n=24), linked, unsubstituted <=> 24 UDP + Anteisoheptadecanoyllipoteichoic acid (n=24), linked, glucose substituted  (cytosol)
   Genes: SH_RS11705

149. anteisoheptadecanoyl-lipoteichoic acid synthesis (n=24), unlinked, D-alanine substituted (rxn10320_c0)
   24 ATP + 24 D-Alanine + Anteisoheptadecanoyllipoteichoic acid (n=24), linked, unsubstituted => 24 PPi + 24 AMP + 48 H+ + Anteisoheptadecanoyllipoteichoic acid (n=24), linked, D-alanine substituted  (cytosol)
   Genes: SH_RS09805

150. 2-Acetolactate carboxy-lyase (rxn02113_c0), EC 4.1.1.5
   H+ + ALCTT => CO2 + ACTN  (cytosol)
   Genes: SH_RS02130

151. NAD kinase (dTTP) (rxn10060_c0), EC 2.7.1.23
   NAD + TTP <=> NADP + H+ + dTDP  (cytosol)
   Genes: SH_RS09490

152. methionyl aminopeptidase (rxn12638_c0)
   H2O + gly-pro-L => Glycine + L-Proline  (cytosol)
   Genes: SH_RS05040 or SH_RS09765 or SH_RS06770

153. (S)-2-methylbutanoyl-CoA:oxygen 2,3-oxidoreductase (rxn02268_c0), EC 1.3.99.2
   O2 + 2 2-Methylbutyryl-CoA => 2 H2O + 2 Tiglyl-CoA  (cytosol)
   Genes: SH_RS03580

154. FACOAL150(anteiso) (rxn05248_c0), EC 6.2.1.3
   ATP + CoA + fa4 => PPi + AMP + fa4coa  (cytosol)
   Genes: SH_RS11670

155. NCAIR synthetase and NCAIR mutase (rxn05229_c0)
   ATP + H2CO3 + AIR => ADP + Phosphate + H+ + 5'-Phosphoribosyl-4-carboxy-5-aminoimidazole  (cytosol)
   Genes: SH_RS09220 and SH_RS09215

156. 14-methyl-trans-pentadec-2-enoyl-ACP:NAD+ oxidoreductase (A-specific) (rxn05450_c0), EC 1.3.1.0
   NADH + H+ + 14-methyl-trans-pentadec-2-enoyl-ACP => NAD + 14-methyl-pentadecanoyl-ACP  (cytosol)
   Genes: SH_RS09470

157. Acetyl-CoA:carbon-dioxide ligase (ADP-forming) (rxn06673_c0), EC 6.4.1.2
   Acetyl-CoA + Carboxybiotin-carboxyl-carrier protein => Malonyl-CoA + Holo-[carboxylase]  (cytosol)
   Genes: SH_RS05995 and SH_RS05990

158. 10-methyl-trans-undec-2-enoyl-ACP:NAD+ oxidoreductase (A-specific) (rxn05448_c0), EC 1.3.1.0
   NADH + H+ + 10-methyl-trans-undec-2-enoyl-ACP => NAD + 10-methyl-undecanoyl-ACP  (cytosol)
   Genes: SH_RS09470

159. 10-methyl-undecanoyl-ACP:malonyl-[acyl-carrier-protein] C-acyltransferase (decarboxylating) (rxn05425_c0), EC 2.3.1.0
   Malonyl-acyl-carrierprotein- + 10-methyl-undecanoyl-ACP => CO2 + ACP + 12-methyl-3-oxo-tridecanoyl-ACP  (cytosol)
   Genes: SH_RS09595 and SH_RS09590

160. 12-methyl-3-oxo-tridecanoyl-ACP:NADP+ oxidoreductase (rxn05426_c0), EC 1.1.1.0
   NADPH + H+ + 12-methyl-3-oxo-tridecanoyl-ACP <=> NADP + 12-methyl-3-hydroxy-tridecanoyl-ACP  (cytosol)
   Genes: SH_RS08200

161. 6-methyl-trans-hept-2-enoyl-ACP:NAD+ oxidoreductase (A-specific) (rxn05446_c0), EC 1.3.1.0
   NADH + H+ + 6-methyl-trans-hept-2-enoyl-ACP => NAD + 6-methyl-heptanoyl-ACP  (cytosol)
   Genes: SH_RS09470

162. 6-methyl-heptanoyl-ACP:malonyl-[acyl-carrier-protein] C-acyltransferase (decarboxylating) (rxn05417_c0), EC 2.3.1.0
   Malonyl-acyl-carrierprotein- + 6-methyl-heptanoyl-ACP => CO2 + ACP + 8-methyl-3-oxo-nonanoyl-ACP  (cytosol)
   Genes: SH_RS09595 and SH_RS09590

163. 8-methyl-3-oxo-nonanoyl-ACP:NADP+ oxidoreductase (rxn05418_c0), EC 1.1.1.0
   NADPH + H+ + 8-methyl-3-oxo-nonanoyl-ACP <=> NADP + 8-methyl-3-hydroxy-nonanoyl-ACP  (cytosol)
   Genes: SH_RS08200

164. guanylate kinase (GMP:dATP) (rxn09562_c0)
   H+ + dATP + GMP <=> GDP + dADP  (cytosol)
   Genes: SH_RS08310

165. Isomaltose 6-alpha-D-glucanohydrolase (rxn01259_c0), EC 3.2.1.10
   H2O + Brachiose => 2 D-Glucose  (cytosol)
   Genes: SH_RS00325

166. RNA transcription (rxn13784_c0)
   => RNA transcription  (cytosol)
   Genes: SH_RS08025 and SH_RS06610 and SH_RS03875 and SH_RS11870 and SH_RS01500 and SH_RS00105 and SH_RS07090 and SH_RS00100 and SH_RS12945 and SH_RS11865 and SH_RS08155 and SH_RS08190

167. isotetradecanoyl-UDP-glucosyltransferase (monoglucosyl) (rxn10285_c0)
   UDP-glucose + 1,2-Diisotetradecanoyl-sn-glycerol <=> UDP + Monoglucosyl-1,2 diisotetradecanoylglycerol  (cytosol)
   Genes: SH_RS09445

168. isotetradecanoyl-UDP-glucosyltransferase (diglucosyl) (rxn10276_c0)
   UDP-glucose + Monoglucosyl-1,2 diisotetradecanoylglycerol <=> UDP + Diglucosyl-1,2 diisotetradecanoylglycerol  (cytosol)
   Genes: SH_RS09445

169. isotetradecanoyl-lipoteichoic acid synthesis (n=24), linked, unsubstituted (rxn10294_c0), EC 2.7.8.12
   24 CDPglycerol + Diglucosyl-1,2 diisotetradecanoylglycerol <=> 24 CMP + 24 H+ + Isotetradecanoyllipoteichoic acid (n=24), linked, unsubstituted  (cytosol)
   Genes: SH_RS01095

170. isotetradecanoyl-lipoteichoic acid synthesis (n=24), unlinked, D-alanine substituted (rxn10321_c0)
   24 ATP + 24 D-Alanine + Isotetradecanoyllipoteichoic acid (n=24), linked, unsubstituted => 24 PPi + 24 AMP + 48 H+ + Isotetradecanoyllipoteichoic acid (n=24), linked, D-alanine substituted  (cytosol)
   Genes: SH_RS09805

171. isotetradecanoyl-lipoteichoic acid synthesis (n=24), linked, glucose substituted (rxn10303_c0), EC 2.4.1.52
   24 UDP-glucose + Isotetradecanoyllipoteichoic acid (n=24), linked, unsubstituted <=> 24 UDP + Isotetradecanoyllipoteichoic acid (n=24), linked, glucose substituted  (cytosol)
   Genes: SH_RS11705

172. isotetradecanoyl-lipoteichoic acid synthesis (n=24), linked, N-acetylglucosamine substituted (rxn10312_c0), EC 2.7.8.-
   24 UDP-N-acetylglucosamine + Isotetradecanoyllipoteichoic acid (n=24), linked, unsubstituted <=> 24 UDP + Isotetradecanoyllipoteichoic acid (n=24), linked, N-acetyl-D-glucosamine  (cytosol)
   Genes: SH_RS10385

173. farnesyl-diphosphate:farnesyl-diphosphate farnesyltransferase (4,4'-diapophytoene forming) (rxn11684_c0), EC 2.5.1.96
   2 PPi + 2 H+ + Dehydrosqualene => 2 Farnesyldiphosphate  (cytosol)
   Genes: SH_RS02260

174. N-(omega)-Hydroxyarginine,NADPH:oxygen oxidoreductase (rxn00082_c0), EC 1.14.13.39
   NADPH + O2 + 2 N-(omega)-Hydroxyarginine <=> NADP + 5 H+ + 2 Citrulline + 2 NO  (cytosol)
   Genes: SH_RS04920

175. aldehyde dehydrogenase (aminoacetaldehyde, NAD) (rxn05735_c0)
   H2O + NAD + Aminoacetaldehyde => NADH + Glycine + 2 H+  (cytosol)
   Genes: SH_RS04895 and SH_RS04315

176. aminopeptidase (rxn12643_c0), EC 3.4.13.18
   H2O + Ala-Leu => L-Alanine + L-Leucine  (cytosol)
   Genes: SH_RS05040 or SH_RS09765 or SH_RS06770

177. FACOAL170(anteiso) (rxn05251_c0), EC 6.2.1.3
   ATP + CoA + fa12 => PPi + AMP + fa12coa  (cytosol)
   Genes: SH_RS11670

178. Protein biosynthesis (rxn13782_c0)
   => Protein biosynthesis  (cytosol)
   Genes: SH_RS11855 and SH_RS12115 and SH_RS05835 and SH_RS03915 and SH_RS06095 and SH_RS03740 and SH_RS07985 and SH_RS03910 and SH_RS06075 and SH_RS08900 and SH_RS09545 and SH_RS11880 and SH_RS08280 and SH_RS03805 and SH_RS03790 and SH_RS06175 and SH_RS11950 and SH_RS08395 and SH_RS06225 and SH_RS03860 and SH_RS11850 and SH_RS03810 and SH_RS03825 and SH_RS03760 and SH_RS12210 and SH_RS08240 and SH_RS03765 and SH_RS03795 and SH_RS03870 and SH_RS03780 and SH_RS07640 and SH_RS00040 and SH_RS11895 and SH_RS06215 and SH_RS03835 and SH_RS08075 and SH_RS03775 and SH_RS03750 and SH_RS11105 and SH_RS12950 and SH_RS03770 and SH_RS03830 and SH_RS05900 and SH_RS12075 and SH_RS07645 and SH_RS04325 and SH_RS03880 and SH_RS06660 and SH_RS11940 and SH_RS08150 and SH_RS12715 and SH_RS03820 and SH_RS06490 and SH_RS03745 and SH_RS06090 and SH_RS03785 and SH_RS04990 and SH_RS05690 and SH_RS08890 and SH_RS08165 and SH_RS03815 and SH_RS00595 and SH_RS12705 and SH_RS03800 and SH_RS00070 and SH_RS03755 and SH_RS08885 and SH_RS06295 and SH_RS04980 and SH_RS06300 and SH_RS03865 and SH_RS11885 and SH_RS04985 and SH_RS06540 and SH_RS06345 and SH_RS03840 and SH_RS07105

179. stearoyl-UDP-glucosyltransferase (monoglucosyl) (rxn10282_c0)
   UDP-glucose + 1,2-Diacyl-sn-glycerol dioctadecanoyl <=> UDP + Monoglucosyl-1,2 distearoylglycerol  (cytosol)
   Genes: SH_RS09445

180. stearoyl-UDP-glucosyltransferase (diglucosyl) (rxn10273_c0)
   UDP-glucose + Monoglucosyl-1,2 distearoylglycerol <=> UDP + Diglucosyl-1,2 distearoylglycerol  (cytosol)
   Genes: SH_RS09445

181. stearoyl-lipoteichoic acid synthesis (n=24), linked, unsubstituted (rxn10291_c0), EC 2.7.8.12
   24 CDPglycerol + Diglucosyl-1,2 distearoylglycerol <=> 24 CMP + 24 H+ + Stearoyllipoteichoic acid (n=24), linked, unsubstituted  (cytosol)
   Genes: SH_RS01095

182. stearoyl-lipoteichoic acid synthesis (n=24), linked, N-acetylglucosamine substituted (rxn10309_c0), EC 2.7.8.-
   24 UDP-N-acetylglucosamine + Stearoyllipoteichoic acid (n=24), linked, unsubstituted <=> 24 UDP + Stearoyllipoteichoic acid (n=24), linked, N-acetyl-D-glucosamine  (cytosol)
   Genes: SH_RS10385

183. stearoyl-lipoteichoic acid synthesis (n=24), linked, glucose substituted (rxn10300_c0), EC 2.4.1.52
   24 UDP-glucose + Stearoyllipoteichoic acid (n=24), linked, unsubstituted <=> 24 UDP + Stearoyllipoteichoic acid (n=24), linked, glucose substituted  (cytosol)
   Genes: SH_RS11705

184. stearoyl-lipoteichoic acid synthesis (n=24), unlinked, D-alanine substituted (rxn10318_c0)
   24 ATP + 24 D-Alanine + Stearoyllipoteichoic acid (n=24), linked, unsubstituted => 24 PPi + 24 AMP + 48 H+ + Stearoyllipoteichoic acid (n=24), linked, D-alanine substituted  (cytosol)
   Genes: SH_RS09805

185. Maltodextrin glucosidase (dextrin) (rxn09989_c0)
   5 H2O + Dextrin => 6 D-Glucose  (cytosol)
   Genes: SH_RS00325

186. ATP:D-fructose 6-phosphotransferase (rxn00547_c0), EC 2.7.1.1, 2.7.1.4
   ATP + D-Fructose <=> ADP + H+ + D-fructose-6-phosphate  (cytosol)
   Genes: SH_RS04720

187. D-mannose-6-phosphate aldose-ketose-isomerase (rxn00559_c0), EC 5.3.1.8
   D-mannose-6-phosphate <=> D-fructose-6-phosphate  (cytosol)
   Genes: SH_RS04205

188. D-glucose-6-phosphate aldose-ketose-isomerase (rxn00558_c0), EC 5.3.1.9
   D-glucose-6-phosphate <=> D-fructose-6-phosphate  (cytosol)
   Genes: SH_RS09665

189. isoheptadecanoyl-UDP-glucosyltransferase (monoglucosyl) (rxn10283_c0)
   UDP-glucose + 1,2-Diisoheptadecanoyl-sn-glycerol <=> UDP + Monoglucosyl-1,2 diisoheptadecanoylglycerol  (cytosol)
   Genes: SH_RS09445

190. isoheptadecanoyl-UDP-glucosyltransferase (diglucosyl) (rxn10274_c0)
   UDP-glucose + Monoglucosyl-1,2 diisoheptadecanoylglycerol <=> UDP + Diglucosyl-1,2 diisoheptadecanoylglycerol  (cytosol)
   Genes: SH_RS09445

191. isoheptadecanoyl-lipoteichoic acid synthesis (n=24), linked, unsubstituted (rxn10292_c0), EC 2.7.8.12
   24 CDPglycerol + Diglucosyl-1,2 diisoheptadecanoylglycerol <=> 24 CMP + 24 H+ + Isoheptadecanoyllipoteichoic acid (n=24), linked, unsubstituted  (cytosol)
   Genes: SH_RS01095

192. isoheptadecanoyl-lipoteichoic acid synthesis (n=24), linked, N-acetylglucosamine substituted (rxn10310_c0), EC 2.7.8.-
   24 UDP-N-acetylglucosamine + Isoheptadecanoyllipoteichoic acid (n=24), linked, unsubstituted <=> 24 UDP + Isoheptadecanoyllipoteichoic acid (n=24), linked, N-acetyl-D-glucosamine  (cytosol)
   Genes: SH_RS10385

193. isoheptadecanoyl-lipoteichoic acid synthesis (n=24), linked, glucose substituted (rxn10301_c0), EC 2.4.1.52
   24 UDP-glucose + Isoheptadecanoyllipoteichoic acid (n=24), linked, unsubstituted <=> 24 UDP + Isoheptadecanoyllipoteichoic acid (n=24), linked, glucose substituted  (cytosol)
   Genes: SH_RS11705

194. isoheptadecanoyl-lipoteichoic acid synthesis (n=24), unlinked, D-alanine substituted (rxn10319_c0)
   24 ATP + 24 D-Alanine + Isoheptadecanoyllipoteichoic acid (n=24), linked, unsubstituted => 24 PPi + 24 AMP + 48 H+ + Isoheptadecanoyllipoteichoic acid (n=24), linked, D-alanine substituted  (cytosol)
   Genes: SH_RS09805

195. 2-Acetolactate methylmutase (rxn02187_c0), EC 5.4.99.3
   ALCTT <=> 2-Oxo-3-hydroxyisovalerate  (cytosol)
   Genes: SH_RS04645

196. 3-Oxooctodecanoyl-ACP:malonyl-[acyl-carrier-protein] C-acyltransferase (decarboxylating) (rxn05460_c0), EC 2.3.1.0
   hexadecanoyl-acp + Malonyl-acyl-carrierprotein- => CO2 + ACP + 3-Oxooctodecanoyl-ACP  (cytosol)
   Genes: SH_RS09595 and SH_RS09590

197. 3-Hydroxyoctodecanoyl-ACP:NADP+ oxidoreductase (rxn05461_c0), EC 1.1.1.0
   NADPH + H+ + 3-Oxooctodecanoyl-ACP <=> NADP + 3-Hydroxyoctodecanoyl-ACP  (cytosol)
   Genes: SH_RS08200

198. rxn04132 (rxn04132_c0)
   H2O + 5-Hydroxyisourate => CO2 + H+ + (R)-Allantoin  (cytosol)

199. FACOAL140(ISO) (rxn05247_c0), EC 6.2.1.3
   ATP + CoA + fa1 => PPi + AMP + fa1coa  (cytosol)
   Genes: SH_RS11670

200. 4-methyl-trans-pent-2-enoyl-ACP:NAD+ oxidoreductase (A-specific) (rxn05445_c0), EC 1.3.1.0
   NADH + H+ + 4-methyl-trans-pent-2-enoyl-ACP => NAD + 4-methyl-pentanoyl-ACP  (cytosol)
   Genes: SH_RS09470

201. 4-methyl-pentanoyl-ACP:malonyl-[acyl-carrier-protein] C-acyltransferase (decarboxylating) (rxn05413_c0), EC 2.3.1.0
   Malonyl-acyl-carrierprotein- + 4-methyl-pentanoyl-ACP => CO2 + ACP + 6-methyl-3-oxo-heptanoyl-ACP  (cytosol)
   Genes: SH_RS09595 and SH_RS09590

202. 6-methyl-3-oxo-heptanoyl-ACP:NADP+ oxidoreductase (rxn05414_c0), EC 1.1.1.0
   NADPH + H+ + 6-methyl-3-oxo-heptanoyl-ACP <=> NADP + 6-methyl-3-hydroxy-heptanoyl-ACP  (cytosol)
   Genes: SH_RS08200

203. 12-methyl-trans-tridec-2-enoyl-ACP:NAD+ oxidoreductase (A-specific) (rxn05449_c0), EC 1.3.1.0
   NADH + H+ + 12-methyl-trans-tridec-2-enoyl-ACP => NAD + 12-methyl-tridecanoyl-ACP  (cytosol)
   Genes: SH_RS09470

204. 12-methyl-tridecanoyl-ACP:malonyl-[acyl-carrier-protein] C-acyltransferase (decarboxylating) (rxn05429_c0), EC 2.3.1.0
   Malonyl-acyl-carrierprotein- + 12-methyl-tridecanoyl-ACP => CO2 + ACP + 14-methyl-3-oxo-pentadecanoyl-ACP  (cytosol)
   Genes: SH_RS09595 and SH_RS09590

205. 14-methyl-3-oxo-pentadecanoyl-ACP:NADP+ oxidoreductase (rxn05430_c0), EC 1.1.1.0
   NADPH + H+ + 14-methyl-3-oxo-pentadecanoyl-ACP <=> NADP + 14-methyl-3-hydroxy-pentadecanoyl-ACP  (cytosol)
   Genes: SH_RS08200

206. Glycerone phosphate phosphohydrolase (alkaline optimum) (rxn00743_c0), EC 3.1.3.1, 3.1.3.2
   H2O + Glycerone-phosphate => Phosphate + Glycerone  (cytosol)
   Genes: SH_RS01865 and SH_RS01125

207. glycerol-3-phosphate: acyl-coa acyltransferase (16:0) (rxn10202_c0), EC 2.3.1.15
   H+ + Glycerol-3-phosphate + Palmitoyl-CoA => CoA + 1-hexadecanoyl-sn-glycerol 3-phosphate  (cytosol)
   Genes: SH_RS07560 and SH_RS08210

208. palmitoyl-1-acylglycerol-3-phosphate O-acyltransferase (rxn10211_c0), EC 2.3.1.51
   Palmitoyl-CoA + 1-hexadecanoyl-sn-glycerol 3-phosphate => CoA + 1,2-dihexadecanoyl-sn-glycerol 3-phosphate  (cytosol)
   Genes: SH_RS05860

209. FACOAL170(ISO) (rxn05252_c0), EC 6.2.1.3
   ATP + CoA + fa11 => PPi + AMP + fa11coa  (cytosol)
   Genes: SH_RS11670

210. isohexadecanoyl-UDP-glucosyltransferase (monoglucosyl) (rxn10288_c0)
   UDP-glucose + 1,2-Diisohexadecanoyl-sn-glycerol <=> UDP + Monoglucosyl-1,2 diisohexadecanoylglycerol  (cytosol)
   Genes: SH_RS09445

211. isohexadecanoyl-UDP-glucosyltransferase (diglucosyl) (rxn10279_c0)
   UDP-glucose + Monoglucosyl-1,2 diisohexadecanoylglycerol <=> UDP + Diglucosyl-1,2 diisohexadecanoylglycerol  (cytosol)
   Genes: SH_RS09445

212. isohexadecanoyl-lipoteichoic acid synthesis (n=24), linked, unsubstituted (rxn10297_c0), EC 2.7.8.12
   24 CDPglycerol + Diglucosyl-1,2 diisohexadecanoylglycerol <=> 24 CMP + 24 H+ + Isohexadecanoyllipoteichoic acid (n=24), linked, unsubstituted  (cytosol)
   Genes: SH_RS01095

213. isohexadecanoyl-lipoteichoic acid synthesis (n=24), unlinked, D-alanine substituted (rxn10324_c0)
   24 ATP + 24 D-Alanine + Isohexadecanoyllipoteichoic acid (n=24), linked, unsubstituted => 24 PPi + 24 AMP + 48 H+ + Isohexadecanoyllipoteichoic acid (n=24), linked, D-alanine substituted  (cytosol)
   Genes: SH_RS09805

214. isohexadecanoyl-lipoteichoic acid synthesis (n=24), linked, glucose substituted (rxn10306_c0), EC 2.4.1.52
   24 UDP-glucose + Isohexadecanoyllipoteichoic acid (n=24), linked, unsubstituted <=> 24 UDP + Isohexadecanoyllipoteichoic acid (n=24), linked, glucose substituted  (cytosol)
   Genes: SH_RS11705

215. isohexadecanoyl-lipoteichoic acid synthesis (n=24), linked, N-acetylglucosamine substituted (rxn10315_c0), EC 2.7.8.-
   24 UDP-N-acetylglucosamine + Isohexadecanoyllipoteichoic acid (n=24), linked, unsubstituted <=> 24 UDP + Isohexadecanoyllipoteichoic acid (n=24), linked, N-acetyl-D-glucosamine  (cytosol)
   Genes: SH_RS10385

216. palmitoyl-UDP-glucosyltransferase (monoglucosyl) (rxn10280_c0)
   UDP-glucose + 1,2-Diacyl-sn-glycerol dihexadecanoyl <=> UDP + Monoglucosyl-1,2 dipalmitoylglycerol  (cytosol)
   Genes: SH_RS09445

217. palmitoyl-UDP-glucosyltransferase (diglucosyl) (rxn10271_c0)
   UDP-glucose + Monoglucosyl-1,2 dipalmitoylglycerol <=> UDP + Diglucosyl-1,2 dipalmitoylglycerol  (cytosol)
   Genes: SH_RS09445

218. palmitoyl-lipoteichoic acid synthesis (n=24), linked, unsubstituted (rxn10289_c0), EC 2.7.8.12
   24 CDPglycerol + Diglucosyl-1,2 dipalmitoylglycerol <=> 24 CMP + 24 H+ + Palmitoyllipoteichoic acid (n=24), linked, unsubstituted  (cytosol)
   Genes: SH_RS01095

219. palmitoyl-lipoteichoic acid synthesis (n=24), linked, glucose substituted (rxn10298_c0), EC 2.4.1.52
   24 UDP-glucose + Palmitoyllipoteichoic acid (n=24), linked, unsubstituted <=> 24 UDP + Palmitoyllipoteichoic acid (n=24), linked, glucose substituted  (cytosol)
   Genes: SH_RS11705

220. palmitoyl-lipoteichoic acid synthesis (n=24), linked, N-acetylglucosamine substituted (rxn10307_c0), EC 2.7.8.-
   24 UDP-N-acetylglucosamine + Palmitoyllipoteichoic acid (n=24), linked, unsubstituted <=> 24 UDP + Palmitoyllipoteichoic acid (n=24), linked, N-acetyl-D-glucosamine  (cytosol)
   Genes: SH_RS10385

221. palmitoyl-lipoteichoic acid synthesis (n=24), unlinked, D-alanine substituted (rxn10316_c0)
   24 ATP + 24 D-Alanine + Palmitoyllipoteichoic acid (n=24), linked, unsubstituted => 24 PPi + 24 AMP + 48 H+ + Palmitoyllipoteichoic acid (n=24), linked, D-alanine substituted  (cytosol)
   Genes: SH_RS09805

222. FACOAL150(ISO) (rxn05249_c0), EC 6.2.1.3
   ATP + CoA + fa3 => PPi + AMP + fa3coa  (cytosol)
   Genes: SH_RS11670

223. Dihydrolipoamide:NAD+ oxidoreductase (rxn01241_c0), EC 1.8.1.4
   NAD + Dihydrolipoamide <=> NADH + H+ + Lipoamide  (cytosol)
   Genes: SH_RS06825 or SH_RS09055 or (SH_RS01035 and SH_RS01015) or SH_RS11565

224. 8-methyl-trans-non-2-enoyl-ACP:NAD+ oxidoreductase (A-specific) (rxn05447_c0), EC 1.3.1.0
   NADH + H+ + 8-methyl-trans-non-2-enoyl-ACP => NAD + 8-methyl-nonanoyl-ACP  (cytosol)
   Genes: SH_RS09470

225. 8-methyl-nonanoyl-ACP:malonyl-[acyl-carrier-protein] C-acyltransferase (decarboxylating) (rxn05421_c0), EC 2.3.1.0
   Malonyl-acyl-carrierprotein- + 8-methyl-nonanoyl-ACP => CO2 + ACP + 10-methyl-3-oxo-undecanoyl-ACP  (cytosol)
   Genes: SH_RS09595 and SH_RS09590

226. 10-methyl-3-oxo-undecanoyl-ACP:NADP+ oxidoreductase (rxn05422_c0), EC 1.1.1.0
   NADPH + H+ + 10-methyl-3-oxo-undecanoyl-ACP <=> NADP + 10-methyl-3-hydroxy-undecanoyl-ACP  (cytosol)
   Genes: SH_RS08200

227. CDP-glycerol:poly(glycerophosphate) glycerophosphotransferase (rxn10192_c0), EC 2.7.8.12
   45 CDPglycerol + N-Acetyl-beta-D-mannosaminyl-1,4-N-acetyl-D- glucosaminyldiphosphoundecaprenol <=> 45 CMP + 45 H+ + Prenol-45n teichoic acid  (cytosol)
   Genes: SH_RS01095 and SH_RS10930

228. Poly(glycerol-phosphate) alpha-glucosyltransferase (rxn10193_c0), EC 2.4.1.52
   45 UDP-glucose + Prenol-45n teichoic acid <=> 45 UDP + Prenol-45n teichoic acid-glucose substituted  (cytosol)
   Genes: SH_RS11705

229. D-alanine-poly(phosphoribitol) ligase (rxn10191_c0), EC 6.1.1.13
   45 ATP + 45 D-Alanine + Prenol-45n teichoic acid => 45 PPi + 45 AMP + 90 H+ + Prenol-45n teichoic acid-alanine substituted  (cytosol)
   Genes: SH_RS09810 and SH_RS09805 and SH_RS09820 and SH_RS09815

230. rxn04133 (rxn04133_c0)
   H2O + 5-Hydroxyisourate => CO2 + H+ + Allantoin  (cytosol)

231. isopentadecanoyl-UDP-glucosyltransferase (monoglucosyl) (rxn10286_c0)
   UDP-glucose + 1,2-Diisopentadecanoyl-sn-glycerol <=> UDP + Monoglucosyl-1,2 diisopentadecanoylglycerol  (cytosol)
   Genes: SH_RS09445

232. isopentadecanoyl-UDP-glucosyltransferase (diglucosyl) (rxn10277_c0)
   UDP-glucose + Monoglucosyl-1,2 diisopentadecanoylglycerol <=> UDP + Diglucosyl-1,2 diisopentadecanoylglycerol  (cytosol)
   Genes: SH_RS09445

233. isopentadecanoyl-lipoteichoic acid synthesis (n=24), linked, unsubstituted (rxn10295_c0), EC 2.7.8.12
   24 CDPglycerol + Diglucosyl-1,2 diisopentadecanoylglycerol <=> 24 CMP + 24 H+ + Isopentadecanoyllipoteichoic acid (n=24), linked, unsubstituted  (cytosol)
   Genes: SH_RS01095

234. isopentadecanoyl-lipoteichoic acid synthesis (n=24), linked, glucose substituted (rxn10304_c0), EC 2.4.1.52
   24 UDP-glucose + Isopentadecanoyllipoteichoic acid (n=24), linked, unsubstituted <=> 24 UDP + Isopentadecanoyllipoteichoic acid (n=24), linked, glucose substituted  (cytosol)
   Genes: SH_RS11705

235. isopentadecanoyl-lipoteichoic acid synthesis (n=24), unlinked, D-alanine substituted (rxn10322_c0)
   24 ATP + 24 D-Alanine + Isopentadecanoyllipoteichoic acid (n=24), linked, unsubstituted => 24 PPi + 24 AMP + 48 H+ + Isopentadecanoyllipoteichoic acid (n=24), linked, D-alanine substituted  (cytosol)
   Genes: SH_RS09805

236. isopentadecanoyl-lipoteichoic acid synthesis (n=24), linked, N-acetylglucosamine substituted (rxn10313_c0), EC 2.7.8.-
   24 UDP-N-acetylglucosamine + Isopentadecanoyllipoteichoic acid (n=24), linked, unsubstituted <=> 24 UDP + Isopentadecanoyllipoteichoic acid (n=24), linked, N-acetyl-D-glucosamine  (cytosol)
   Genes: SH_RS10385

237. Acetamide amidohydrolase (rxn00231_c0), EC 3.5.1.4
   H2O + Acetamide => NH3 + Acetate  (cytosol)
   Genes: SH_RS04745

238. myristoyl-UDP-glucosyltransferase (monoglucosyl) (rxn10281_c0)
   UDP-glucose + 1,2-Diacyl-sn-glycerol ditetradecanoyl <=> UDP + Monoglucosyl-1,2 dimyristoylglycerol  (cytosol)
   Genes: SH_RS09445

239. myristoyl-UDP-glucosyltransferase (diglucosyl) (rxn10272_c0)
   UDP-glucose + Monoglucosyl-1,2 dimyristoylglycerol <=> UDP + Diglucosyl-1,2 dimyristoylglycerol  (cytosol)
   Genes: SH_RS09445

240. myristoyl-lipoteichoic acid synthesis (n=24), linked, unsubstituted (rxn10290_c0), EC 2.7.8.12
   24 CDPglycerol + Diglucosyl-1,2 dimyristoylglycerol <=> 24 CMP + 24 H+ + Myristoyllipoteichoic acid (n=24), linked, unsubstituted  (cytosol)
   Genes: SH_RS01095

241. myristoyl-lipoteichoic acid synthesis (n=24), unlinked, D-alanine substituted (rxn10317_c0)
   24 ATP + 24 D-Alanine + Myristoyllipoteichoic acid (n=24), linked, unsubstituted => 24 PPi + 24 AMP + 50 H+ + Myristoyllipoteichoic acid (n=24), linked, D-alanine substituted  (cytosol)
   Genes: SH_RS09805

242. myristoyl-lipoteichoic acid synthesis (n=24), linked, glucose substituted (rxn10299_c0), EC 2.4.1.52
   24 UDP-glucose + Myristoyllipoteichoic acid (n=24), linked, unsubstituted <=> 24 UDP + Myristoyllipoteichoic acid (n=24), linked, glucose substituted  (cytosol)
   Genes: SH_RS11705

243. myristoyl-lipoteichoic acid synthesis (n=24), linked, N-acetylglucosamine substituted (rxn10308_c0), EC 2.7.8.-
   24 UDP-N-acetylglucosamine + Myristoyllipoteichoic acid (n=24), linked, unsubstituted <=> 24 UDP + Myristoyllipoteichoic acid (n=24), linked, N-acetyl-D-glucosamine  (cytosol)
   Genes: SH_RS10385

244. Cystathionine L-homocysteine-lyase (deaminating) (rxn00950_c0), EC 4.4.1.8
   H2O + Cystathionine => NH3 + Pyruvate + Homocysteine  (cytosol)
   Genes: SH_RS12755

245. 2-Acetolactate pyruvate-lyase (carboxylating) (rxn02185_c0), EC 2.2.1.6
   TPP + ALCTT <=> Pyruvate + 2-Hydroxyethyl-ThPP  (cytosol)
   Genes: (SH_RS04655 and SH_RS04650) or SH_RS02125

246. (S)-2-Aceto-2-hydroxybutanoate pyruvate-lyase (carboxylating) (rxn03194_c0), EC 2.2.1.6
   2-Oxobutyrate + 2-Hydroxyethyl-ThPP <=> TPP + 2-Aceto-2-hydroxybutanoate  (cytosol)
   Genes: SH_RS04655 and SH_RS04650

247. trans-Octodec-2-enoyl-ACP:NAD+ oxidoreductase (A-specific) (rxn05464_c0), EC 1.3.1.0
   NADH + H+ + trans-Octodec-2-enoyl-ACP => NAD + Octodecanoyl-ACP  (cytosol)
   Genes: SH_RS09470

248. 2-Methylpropanoyl-CoA:oxygen 2,3-oxidoreductase (rxn01923_c0), EC 1.3.99.2
   O2 + 2 Isobutyryl-CoA => 2 H2O + 2 Methacrylyl-CoA  (cytosol)
   Genes: SH_RS03580

249. Adenosine 3',5'-bisphosphate 3'-phosphohydrolase (rxn00137_c0), EC 3.1.3.7
   H2O + Adenosine 3-5-bisphosphate => Phosphate + AMP  (cytosol)

250. 2-octaprenyl-6-methoxyphenol hydroxylase (rxn12224_c0)
   O2 + 2-Octaprenyl-6-methoxyphenol => H2O + 2-Octaprenyl-6-methoxy-1,4-benzoquinone  (cytosol)

251. TECA4S (rxn10197_c0)
   H2O + 30 UDP-glucose + 30 UDP-N-acetyl-D-galactosamine => 30 UDP + 30 H+ + 30 UMP + tcam  (cytosol)

252. 2-octaprenylphenol hydroxylase (rxn12225_c0)
   O2 + 2 2-Octaprenylphenol => 2 2-Octaprenyl-6-hydroxyphenol  (cytosol)

253. rxn12008 (rxn12008_c0), EC 2.5.1.-
   Isopentenyldiphosphate + all-trans-Heptaprenyl diphosphate => PPi + H+ + Farnesylfarnesylgeraniol  (cytosol)

254. peptide-methionine:thioredoxin-disulfide S-oxidoreductase (rxn07438_c0), EC 1.8.4.12
   H2O + trdox + Peptide-L-methionine <=> trdrd + Peptide-L-methionine (R)-S-oxide  (cytosol)
   Genes: SH_RS07225

255. hydrogen peroxide reductase (thioredoxin) (rxn09296_c0), EC 1.11.1.-
   H2O2 + trdrd => 2 H2O + trdox  (cytosol)
   Genes: SH_RS09945 and SH_RS09965 and SH_RS02415 and SH_RS04865 and SH_RS08855